One subsystem of AGORA2 Escherichia coli O104 H4 str 11 4522, a genome-scale metabolic model of Escherichia coli O104 H4 str 11 4522, version 2.01: 19 reactions and 12 genes.

1. 8-amino-7-oxononanoate synthase, EC 2.3.1.47
   L-alanine + H+ + Pimeloyl-CoA <=> 8-Amino-7-oxononanoate + CO2 + CoA  (cytosol)
   MetaNetX MNXR733

2. adenosylmethionine-8-amino-7-oxononanoate transaminase, EC 2.6.1.62
   8-Amino-7-oxononanoate + S-Adenosyl-L-methionine <=> S-Adenosyl-4-methylthio-2-oxobutanoate + 7,8-Diaminononanoate  (cytosol)
   Genes: 1068615.3.4144.peg
   MetaNetX MNXR700

3. dethiobiotin synthase, EC 6.3.3.3
   ATP + CO2 + 7,8-Diaminononanoate => ADP + Dethiobiotin + 3 H+ + phosphate  (cytosol)
   Genes: 1068615.3.4148.peg or 1068615.3.59.peg
   MetaNetX MNXR1455

4. Biotin synthase, EC 2.8.1.6
   S-Adenosyl-L-methionine + Dethiobiotin + Sulfur => Biotin + 5-Deoxyadenosine + H+ + L-methionine  (cytosol)
   Genes: 1068615.3.4145.peg
   MetaNetX MNXR81823

5. Biotin-amide amidohydrolase
   Biotin amide + H2O <=> Biotin + Ammonium  (cytosol)
   Genes: WP_001298964.1 or EUIG_RS11715

6. Biotin sulfoxide reductase, EC 1.-.-.-
   d-biotin d-sulfoxide + H+ + NADH => Biotin + H2O + NAD+  (cytosol)
   Genes: EUIG_RS13960
   MetaNetX MNXR26767

7. Biotin sulfoxide reductase, EC 1.-.-.-
   d-biotin d-sulfoxide + H+ + NADPH => Biotin + H2O + NADP+  (cytosol)
   Genes: EUIG_RS13960
   MetaNetX MNXR26768

8. biotin-carboxyl-carrier-protein:carbon-dioxide ligase (ADP-forming)
   Holocarboxylase (biotin covalent bound to Lys residue of apoC) + ATP + Bicarbonate => ADP + Carboxybiotin-carboxyl-carrier protein + H+ + phosphate  (cytosol)
   Genes: (unknown gene and EUIG_RS15510 and EUIG_RS11630 and EUIG_RS15505) or WP_000815551.1

9. Biotinidase (Biotin), EC 3.5.1.12
   Biocytin + H2O => Biotin + L-lysine  (cytosol)
   Genes: WP_001298964.1 or EUIG_RS11715
   MetaNetX MNXR96331

10. Malonyl-CoA methyltransferase BioC, EC 2.1.1.197
   S-Adenosyl-L-methionine + Malonyl-CoA => S-Adenosyl-L-homocysteine + Malonyl-CoA methyl ester  (cytosol)

11. Malonyl-CoA condensation catalyzed by FabH
   H+ + Malonyl-[acyl-carrier protein] + Malonyl-CoA methyl ester => 3-ketoglutaryl-ACP methyl ester + CO2 + CoA  (cytosol)

12. 3-ketoacyl-ACP-reductase (FabG)
   3-ketoglutaryl-ACP methyl ester + H+ + NADPH => 3-hydroxyglutaryl-ACP methyl ester + NADP+  (cytosol)

13. 3-hydroxyacyl-ACP-dehydratase (FabZ)
   3-hydroxyglutaryl-ACP methyl ester => Enoylglutaryl-ACP methyl ester + H2O  (cytosol)

14. Enoyl-ACP-reductase (FabI)
   Enoylglutaryl-ACP methyl ester + H+ + NADPH => Glutaryl-ACP methyl ester + NADP+  (cytosol)

15. Glutaryl-ACP condensation catalyzed by FabB or FabF
   Glutaryl-ACP methyl ester + H+ + Malonyl-[acyl-carrier protein] => 3-ketopimeloyl-ACP methyl ester + acyl carrier protein + CO2  (cytosol)

16. 3-ketoacyl-ACP-reductase (FabG)
   3-ketopimeloyl-ACP methyl ester + H+ + NADPH => 3-hydroxypimeloyl-ACP methyl ester + NADP+  (cytosol)

17. 3-hydroxyacyl-ACP-dehydratase (FabZ)
   3-hydroxypimeloyl-ACP methyl ester => Enoylpimeloyl-ACP methyl ester + H2O  (cytosol)

18. Enoyl-ACP-reductase (FabI)
   Enoylpimeloyl-ACP methyl ester + H+ + NADPH => NADP+ + Pimeloyl-ACP methyl ester  (cytosol)

19. Cleavage of ester from pimeloyl-ACP methyl ester (BioH), EC 3.1.1.85
   H2O + Pimeloyl-ACP methyl ester => H+ + methanol + Pimeloyl-ACP  (cytosol)
   Genes: 1068615.3.2150_4.peg

Genes: 1068615.3.4144.peg, WP_001298964.1, EUIG_RS11715, EUIG_RS13960, EUIG_RS15510, EUIG_RS11630, EUIG_RS15505, WP_000815551.1, 1068615.3.4145.peg, 1068615.3.4148.peg, 1068615.3.59.peg, 1068615.3.2150_4.peg

Subsystem: Biotin metabolism